iEC042_1314 (pascalaldo/bigg_models_data): Cell Envelope Biosynthesis
Organism: an organism or community that the file does not name
132 reactions and 49 genes.

- Acetoacetyl-ACP + NADPH + H+ ⇌ NADP+ + (3R)-3-Hydroxyacyl-[acyl-carrier protein] in the cytosol. 3-oxoacyl-[acyl-carrier-protein] reductase (n-C4:0) (EC 1.1.1.100), encoded by EC042_1163.
- (3R)-3-Hydroxyacyl-[acyl-carrier protein] → But-2-enoyl-[acyl-carrier protein] + H2O in the cytosol. 3-hydroxyacyl-[acyl-carrier-protein] dehydratase (n-C4:0) (EC 4.2.1.58), encoded by EC042_1039 or EC042_0178.
- But-2-enoyl-[acyl-carrier protein] + NADH + H+ → NAD+ + Butyryl-ACP (n-C4:0ACP) in the cytosol. enoyl-[acyl-carrier-protein] reductase (NADH) (n-C4:0) (EC 2.3.1.-), encoded by EC042_1414.
- Malonyl-[acyl-carrier protein] + Butyryl-ACP (n-C4:0ACP) + H+ → acyl carrier protein + 3-Oxohexanoyl-[acyl-carrier protein] + CO2 in the cytosol. 3-oxoacyl-[acyl-carrier-protein] synthase (n-C6:0) (EC 2.3.1.86), encoded by EC042_1165 or EC042_2564.
- 3-Oxohexanoyl-[acyl-carrier protein] + NADPH + H+ ⇌ (R)-3-Hydroxyhexanoyl-[acyl-carrier protein] + NADP+ in the cytosol. 3-oxoacyl-[acyl-carrier-protein] reductase (n-C6:0) (EC 1.1.1.100, 2.3.1.-, 2.3.1.85), encoded by EC042_1163.
- (R)-3-Hydroxyhexanoyl-[acyl-carrier protein] → H2O + trans-Hex-2-enoyl-[acyl-carrier protein] in the cytosol. 3-hydroxyacyl-[acyl-carrier-protein] dehydratase (n-C6:0) (EC 2.3.1.-, 2.3.1.85, 2.3.1.86), encoded by EC042_1039 or EC042_0178.
- trans-Hex-2-enoyl-[acyl-carrier protein] + NADH + H+ → NAD+ + Hexanoyl-ACP (n-C6:0ACP) in the cytosol. enoyl-[acyl-carrier-protein] reductase (NADH) (n-C6:0) (EC 2.3.1.-), encoded by EC042_1414.
- Malonyl-[acyl-carrier protein] + Hexanoyl-ACP (n-C6:0ACP) + H+ → acyl carrier protein + CO2 + 3-Oxooctanoyl-[acyl-carrier protein] in the cytosol. 3-oxoacyl-[acyl-carrier-protein] synthase (n-C8:0) (EC 2.3.1.86), encoded by EC042_2564 or EC042_1165.
- NADPH + H+ + 3-Oxooctanoyl-[acyl-carrier protein] ⇌ (R)-3-Hydroxyoctanoyl-[acyl-carrier protein] + NADP+ in the cytosol. 3-oxoacyl-[acyl-carrier-protein] reductase (n-C8:0) (EC 1.1.1.100, 2.3.1.-, 2.3.1.85), encoded by EC042_1163.
- (R)-3-Hydroxyoctanoyl-[acyl-carrier protein] → trans-Oct-2-enoyl-[acyl-carrier protein] + H2O in the cytosol. 3-hydroxyacyl-[acyl-carrier-protein] dehydratase (n-C8:0) (EC 2.3.1.-, 2.3.1.85, 2.3.1.86), encoded by EC042_1039 or EC042_0178.
- trans-Oct-2-enoyl-[acyl-carrier protein] + NADH + H+ → NAD+ + Octanoyl-ACP (n-C8:0ACP) in the cytosol. enoyl-[acyl-carrier-protein] reductase (NADH) (n-C8:0) (EC 2.3.1.-), encoded by EC042_1414.
- Malonyl-[acyl-carrier protein] + Octanoyl-ACP (n-C8:0ACP) + H+ → 3-Oxodecanoyl-[acyl-carrier protein] + acyl carrier protein + CO2 in the cytosol. 3-oxoacyl-[acyl-carrier-protein] synthase (n-C10:0) (EC 2.3.1.86), encoded by EC042_2564 or EC042_1165.
- 3-Oxodecanoyl-[acyl-carrier protein] + NADPH + H+ ⇌ (R)-3-Hydroxydecanoyl-[acyl-carrier protein] + NADP+ in the cytosol. 3-oxoacyl-[acyl-carrier-protein] reductase (n-C10:0) (EC 1.1.1.100, 2.3.1.-, 2.3.1.85), encoded by EC042_1163.
- (R)-3-Hydroxydecanoyl-[acyl-carrier protein] → trans-Dec-2-enoyl-[acyl-carrier protein] + H2O in the cytosol. 3-hydroxyacyl-[acyl-carrier-protein] dehydratase (n-C10:0) (EC 2.3.1.-, 2.3.1.85, 2.3.1.86), encoded by EC042_1039 or EC042_0178.
- NADH + trans-Dec-2-enoyl-[acyl-carrier protein] + H+ → NAD+ + Decanoyl-ACP (n-C10:0ACP) in the cytosol. enoyl-[acyl-carrier-protein] reductase (NADH) (n-C10:0) (EC 2.3.1.-), encoded by EC042_1414.
- Malonyl-[acyl-carrier protein] + Decanoyl-ACP (n-C10:0ACP) + H+ → 3-Oxododecanoyl-[acyl-carrier protein] + acyl carrier protein + CO2 in the cytosol. 3-oxoacyl-[acyl-carrier-protein] synthase (n-C12:0) (EC 2.3.1.86), encoded by EC042_1165 or EC042_2564.
- 3-Oxododecanoyl-[acyl-carrier protein] + NADPH + H+ ⇌ (R)-3-Hydroxydodecanoyl-[acyl-carrier protein] + NADP+ in the cytosol. 3-oxoacyl-[acyl-carrier-protein] reductase (n-C12:0) (EC 1.1.1.100, 2.3.1.-, 2.3.1.85), encoded by EC042_1163.
- (R)-3-Hydroxydodecanoyl-[acyl-carrier protein] → H2O + trans-Dodec-2-enoyl-[acyl-carrier protein] in the cytosol. 3-hydroxyacyl-[acyl-carrier-protein] dehydratase (n-C12:0) (EC 2.3.1.-, 2.3.1.85, 2.3.1.86), encoded by EC042_0178 or EC042_1039.
- trans-Dodec-2-enoyl-[acyl-carrier protein] + NADH + H+ → Dodecanoyl-ACP (n-C12:0ACP) + NAD+ in the cytosol. enoyl-[acyl-carrier-protein] reductase (NADH) (n-C12:0) (EC 2.3.1.-), encoded by EC042_1414.
- H+ + Malonyl-[acyl-carrier protein] + Dodecanoyl-ACP (n-C12:0ACP) → acyl carrier protein + 3-Oxotetradecanoyl-[acyl-carrier protein] + CO2 in the cytosol. 3-oxoacyl-[acyl-carrier-protein] synthase (n-C14:0) (EC 2.3.1.86), encoded by EC042_2564 or EC042_1165.
- 3-Oxotetradecanoyl-[acyl-carrier protein] + NADPH + H+ ⇌ NADP+ + (R)-3-Hydroxytetradecanoyl-[acyl-carrier protein] in the cytosol. 3-oxoacyl-[acyl-carrier-protein] reductase (n-C14:0) (EC 1.1.1.100, 2.3.1.-, 2.3.1.85), encoded by EC042_1163.
- (R)-3-Hydroxytetradecanoyl-[acyl-carrier protein] → H2O + trans-Tetradec-2-enoyl-[acyl-carrier protein] in the cytosol. 3-hydroxyacyl-[acyl-carrier-protein] dehydratase (n-C14:0) (EC 2.3.1.-, 2.3.1.85, 2.3.1.86), encoded by EC042_1039 or EC042_0178.
- trans-Tetradec-2-enoyl-[acyl-carrier protein] + NADH + H+ → NAD+ + Myristoyl-ACP (n-C14:0ACP) in the cytosol. enoyl-[acyl-carrier-protein] reductase (NADH) (n-C14:0) (EC 2.3.1.-), encoded by EC042_1414.
- Malonyl-[acyl-carrier protein] + Myristoyl-ACP (n-C14:0ACP) + H+ → 3-Oxohexadecanoyl-[acyl-carrier protein] + acyl carrier protein + CO2 in the cytosol. 3-oxoacyl-[acyl-carrier-protein] synthase (n-C16:0) (EC 2.3.1.86), encoded by EC042_2564 or EC042_1165.
- 3-Oxohexadecanoyl-[acyl-carrier protein] + NADPH + H+ ⇌ R-3-hydroxypalmitoyl-[acyl-carrier protein] + NADP+ in the cytosol. 3-oxoacyl-[acyl-carrier-protein] reductase (n-C16:0) (EC 1.1.1.100, 2.3.1.-, 2.3.1.85), encoded by EC042_1163.
- R-3-hydroxypalmitoyl-[acyl-carrier protein] → H2O + trans-Hexadec-2-enoyl-[acyl-carrier protein] in the cytosol. 3-hydroxyacyl-[acyl-carrier-protein] dehydratase (n-C16:0) (EC 2.3.1.-, 2.3.1.85, 2.3.1.86), encoded by EC042_1039 or EC042_0178.
- NADH + trans-Hexadec-2-enoyl-[acyl-carrier protein] + H+ → Palmitoyl-ACP (n-C16:0ACP) + NAD+ in the cytosol. enoyl-[acyl-carrier-protein] reductase (NADH) (n-C16:0) (EC 1.3.1.9), encoded by EC042_1414.
- Palmitoyl-ACP (n-C16:0ACP) + Malonyl-[acyl-carrier protein] + H+ → 3-Oxooctadecanoyl-[acyl-carrier protein] + acyl carrier protein + CO2 in the cytosol. 3-oxoacyl-[acyl-carrier-protein] synthase (n-C18:0) (EC 2.3.1.41), encoded by EC042_1165 or EC042_2564.
- 3-Oxooctadecanoyl-[acyl-carrier protein] + NADPH + H+ ⇌ (R)-3-Hydroxyoctadecanoyl-[acyl-carrier protein] + NADP+ in the cytosol. 3-oxoacyl-[acyl-carrier-protein] reductase (n-C18:0) (EC 1.1.1.100), encoded by EC042_1163.
- (R)-3-Hydroxyoctadecanoyl-[acyl-carrier protein] → H2O + trans-octadec-2-enoyl-[acyl-carrier protein] in the cytosol. 3-hydroxyacyl-[acyl-carrier-protein] dehydratase (n-C18:0) (EC 2.3.1.-, 4.2.1.-, 4.2.1.61), encoded by EC042_1039 or EC042_0178.
- NADH + trans-octadec-2-enoyl-[acyl-carrier protein] + H+ → NAD+ + Octadecanoyl-ACP (n-C18:0ACP) in the cytosol. enoyl-[acyl-carrier-protein] reductase (NADH) (n-C18:0) (EC 1.3.1.9), encoded by EC042_1414.
- trans-octadec-2-enoyl-[acyl-carrier protein] + NADPH + H+ → NADP+ + Octadecanoyl-ACP (n-C18:0ACP) in the cytosol. enoyl-[acyl-carrier-protein] reductase (NADPH) (n-C18:0) (EC 1.3.1.10), encoded by EC042_1414.
- acyl carrier protein + tetradecanoate (n-C14:0) + ATP → AMP + Myristoyl-ACP (n-C14:0ACP) + Diphosphate in the cytosol. acyl-[acyl-carrier-protein] synthetase (n-C14:0) (EC 6.2.1.20), encoded by EC042_3034 and EC042_1164.
- Myristoyl-ACP (n-C14:0ACP) + H2O → acyl carrier protein + tetradecanoate (n-C14:0) + H+ in the cytosol. fatty-acyl-ACP hydrolase (EC 3.1.2.14), encoded by EC042_0437.
- tetradecenoate (n-C14:1) + acyl carrier protein + ATP → cis-tetradec-7-enoyl-[acyl-carrier protein] (n-C14:1) + AMP + Diphosphate in the cytosol. acyl-[acyl-carrier-protein] synthetase  (n-C14:1) (EC 6.2.1.20), encoded by EC042_3034 and EC042_1164.
- cis-tetradec-7-enoyl-[acyl-carrier protein] (n-C14:1) + Malonyl-[acyl-carrier protein] + H+ → acyl carrier protein + CO2 + 3-oxo-cis-palm-9-eoyl-[acyl-carrier protein] in the cytosol. 3-oxoacyl-[acyl-carrier-protein] synthase (n-C16:1) (EC 2.3.1.41), encoded by EC042_2564.
- NADPH + 3-oxo-cis-palm-9-eoyl-[acyl-carrier protein] + H+ → NADP+ + (R)-3-hydroxy-cis-palm-9-eoyl-[acyl-carrier protein] in the cytosol. 3-oxoacyl-[acyl-carrier-protein] reductase (n-C16:1) (EC 1.1.1.100), encoded by EC042_1163.
- (R)-3-hydroxy-cis-palm-9-eoyl-[acyl-carrier protein] → H2O + trans-3-cis-9-palmitoleoyl-[acyl-carrier protein] in the cytosol. 3-hydroxyacyl-[acyl-carrier-protein] dehydratase (n-C16:1) (EC 4.2.1.61), encoded by EC042_0178 or EC042_1039.
- trans-3-cis-9-palmitoleoyl-[acyl-carrier protein] + NADH + H+ → cis-hexadec-9-enoyl-[acyl-carrier protein] (n-C16:1) + NAD+ in the cytosol. enoyl-[acyl-carrier-protein] reductase (NADH) (n-C16:1) (EC 1.3.1.9), encoded by EC042_1414.
- cis-hexadec-9-enoyl-[acyl-carrier protein] (n-C16:1) + Malonyl-[acyl-carrier protein] + H+ → acyl carrier protein + 3-oxo-cis-vacc-11-enoyl-[acyl-carrier protein] + CO2 in the cytosol. 3-oxoacyl-[acyl-carrier-protein] synthase (n-C18:1) (EC 2.3.1.179), encoded by EC042_1165.
- 3-oxo-cis-vacc-11-enoyl-[acyl-carrier protein] + NADPH + H+ → (R)-3-hydroxy-cis-vacc-11-enoyl-[acyl-carrier protein] + NADP+ in the cytosol. 3-oxoacyl-[acyl-carrier-protein] reductase (n-C18:1) (EC 1.1.1.100), encoded by EC042_1163.
- (R)-3-hydroxy-cis-vacc-11-enoyl-[acyl-carrier protein] → trans-3-cis-11-vacceoyl-[acyl-carrier protein] + H2O in the cytosol. 3-hydroxyacyl-[acyl-carrier-protein] dehydratase (n-C18:1) (EC 4.2.1.61), encoded by EC042_1039 or EC042_0178.
- trans-3-cis-11-vacceoyl-[acyl-carrier protein] + NADH + H+ → cis-octadec-11-enoyl-[acyl-carrier protein] (n-C18:1) + NAD+ in the cytosol. enoyl-[acyl-carrier-protein] reductase (NADH) (n-C18:1) (EC 1.3.1.9), encoded by EC042_1414.
- trans-3-cis-11-vacceoyl-[acyl-carrier protein] + NADPH + H+ → cis-octadec-11-enoyl-[acyl-carrier protein] (n-C18:1) + NADP+ in the cytosol. enoyl-[acyl-carrier-protein] reductase (NADPH) (n-C18:1) (EC 1.3.1.10), encoded by EC042_1414.
- acyl carrier protein + Hexadecanoate (n-C16:0) + ATP → Palmitoyl-ACP (n-C16:0ACP) + AMP + Diphosphate in the cytosol. acyl-[acyl-carrier-protein] synthetase  (n-C16:0) (EC 6.2.1.20), encoded by EC042_3034 and EC042_1164.
- Palmitoyl-ACP (n-C16:0ACP) + H2O → acyl carrier protein + Hexadecanoate (n-C16:0) + H+ in the cytosol. fatty-acyl-ACP hydrolase (EC 3.1.2.14), encoded by EC042_0437.
- acyl carrier protein + Hexadecenoate (n-C16:1) + ATP → cis-hexadec-9-enoyl-[acyl-carrier protein] (n-C16:1) + AMP + Diphosphate in the cytosol. acyl-[acyl-carrier-protein] synthetase  (n-C16:1), encoded by EC042_3034 and EC042_1164.
- cis-hexadec-9-enoyl-[acyl-carrier protein] (n-C16:1) + H2O → Hexadecenoate (n-C16:1) + acyl carrier protein + H+ in the cytosol. fatty-acyl-ACP hydrolase (EC 3.1.2.14), encoded by EC042_0437.
- acyl carrier protein + octadecenoate (n-C18:1) + ATP → cis-octadec-11-enoyl-[acyl-carrier protein] (n-C18:1) + AMP + Diphosphate in the cytosol. acyl-[acyl-carrier-protein] synthetase  (n-C18:1), encoded by EC042_3034 and EC042_1164.
- acyl carrier protein + octadecanoate (n-C18:0) + ATP → AMP + Diphosphate + Octadecanoyl-ACP (n-C18:0ACP) in the cytosol. acyl-[acyl-carrier-protein] synthetase  (n-C18:0) (EC 6.2.1.20), encoded by EC042_3034 and EC042_1164.
- Dodecanoate (n-C12:0) + acyl carrier protein + ATP → AMP + Diphosphate + Dodecanoyl-ACP (n-C12:0ACP) in the cytosol. acyl-[acyl-carrier-protein] synthetase  (n-C12:0) (EC 6.2.1.), encoded by EC042_3034 and EC042_1164.
- Dodecanoyl-ACP (n-C12:0ACP) + H2O → Dodecanoate (n-C12:0) + acyl carrier protein + H+ in the cytosol. fatty-acyl-ACP hydrolase (EC 3.1.2.21), encoded by EC042_0437.
- acyl carrier protein + Decanoate (n-C10:0) + ATP → AMP + Decanoyl-ACP (n-C10:0ACP) + Diphosphate in the cytosol. acyl-[acyl-carrier-protein] synthetase  (n-C10:0) (EC 6.2.1.20), encoded by EC042_3034 and EC042_1164.
- Decanoyl-ACP (n-C10:0ACP) + H2O → acyl carrier protein + Decanoate (n-C10:0) + H+ in the cytosol. fatty-acyl-ACP hydrolase (EC 3.1.2.21), encoded by EC042_0437.
- octanoate (n-C8:0) + acyl carrier protein + ATP → AMP + Diphosphate + Octanoyl-ACP (n-C8:0ACP) in the cytosol. acyl-[acyl-carrier-protein] synthetase  (n-C8:0) (EC 6.2.1.), encoded by EC042_3034 and EC042_1164.
- Octanoyl-ACP (n-C8:0ACP) + H2O → octanoate (n-C8:0) + acyl carrier protein + H+ in the cytosol. fatty-acyl-ACP hydrolase (EC 3.1.2.21), encoded by EC042_0437.
- trans-3-cis-9-palmitoleoyl-[acyl-carrier protein] + NADPH + H+ → cis-hexadec-9-enoyl-[acyl-carrier protein] (n-C16:1) + NADP+ in the cytosol. enoyl-[acyl-carrier-protein] reductase (NADPH) (n-C16:1) (EC 1.3.1.10), encoded by EC042_1414.
- cis-tetradec-7-enoyl-[acyl-carrier protein] (n-C14:1) + H2O → tetradecenoate (n-C14:1) + acyl carrier protein + H+ in the cytosol. fatty-acyl-ACP hydrolase (EC 3.1.2.14), encoded by EC042_0437.
- NADPH + trans-Hexadec-2-enoyl-[acyl-carrier protein] + H+ → Palmitoyl-ACP (n-C16:0ACP) + NADP+ in the cytosol. enoyl-[acyl-carrier-protein] reductase (NADPH) (n-C16:0) (EC 1.3.1.10), encoded by EC042_1414.
- trans-Tetradec-2-enoyl-[acyl-carrier protein] + NADPH + H+ → Myristoyl-ACP (n-C14:0ACP) + NADP+ in the cytosol. enoyl-[acyl-carrier-protein] reductase (NADPH) (n-C14:0) (EC 2.3.1.86), encoded by EC042_1414.
- trans-Dodec-2-enoyl-[acyl-carrier protein] + NADPH + H+ → Dodecanoyl-ACP (n-C12:0ACP) + NADP+ in the cytosol. enoyl-[acyl-carrier-protein] reductase (NADPH) (n-C12:0) (EC 2.3.1.86), encoded by EC042_1414.
- NADPH + trans-Dec-2-enoyl-[acyl-carrier protein] + H+ → Decanoyl-ACP (n-C10:0ACP) + NADP+ in the cytosol. enoyl-[acyl-carrier-protein] reductase (NADPH) (n-C10:0) (EC 2.3.1.86), encoded by EC042_1414.
- trans-Dec-2-enoyl-[acyl-carrier protein] ⇌ cis-dec-3-enoyl-[acyl-carrier protein] (n-C10:1) in the cytosol. trans-2-decenoyl-ACP isomerase, encoded by EC042_1039.
- H+ + cis-dec-3-enoyl-[acyl-carrier protein] (n-C10:1) + Malonyl-[acyl-carrier protein] → acyl carrier protein + CO2 + 3-oxo-cis-dodec-5-enoyl-[acyl-carrier protein] in the cytosol. 3-oxoacyl-[acyl-carrier-protein] synthase (n-C12:1) (EC 2.3.1.41), encoded by EC042_2564.
- NADPH + H+ + 3-oxo-cis-dodec-5-enoyl-[acyl-carrier protein] → (R)-3-hydroxy-cis-dodec-5-enoyl-[acyl-carrier protein] + NADP+ in the cytosol. 3-oxoacyl-[acyl-carrier-protein] reductase (n-C12:1) (EC 1.1.1.100), encoded by EC042_1163.
- (R)-3-hydroxy-cis-dodec-5-enoyl-[acyl-carrier protein] → trans-3-cis-5-dodecenoyl-[acyl-carrier protein] + H2O in the cytosol. 3-hydroxyacyl-[acyl-carrier-protein] dehydratase (n-C12:1) (EC 4.2.1.61), encoded by EC042_0178 or EC042_1039.
- trans-3-cis-5-dodecenoyl-[acyl-carrier protein] + NADH + H+ → NAD+ + cis-dodec-5-enoyl-[acyl-carrier protein] (n-C12:1) in the cytosol. enoyl-[acyl-carrier-protein] reductase (NADH) (n-C12:1) (EC 1.3.1.9), encoded by EC042_1414.
- Malonyl-[acyl-carrier protein] + H+ + cis-dodec-5-enoyl-[acyl-carrier protein] (n-C12:1) → acyl carrier protein + CO2 + 3-oxo-cis-myristol-7-eoyl-[acyl-carrier protein] in the cytosol. 3-oxoacyl-[acyl-carrier-protein] synthase (n-C14:1) (EC 2.3.1.41), encoded by EC042_2564.
- NADPH + 3-oxo-cis-myristol-7-eoyl-[acyl-carrier protein] + H+ → NADP+ + (R)-3-hydroxy-cis-myristol-7-eoyl-[acyl-carrier protein] in the cytosol. 3-oxoacyl-[acyl-carrier-protein] reductase (n-C14:1) (EC 1.1.1.100), encoded by EC042_1163.
- (R)-3-hydroxy-cis-myristol-7-eoyl-[acyl-carrier protein] → trans-3-cis-7-myristoleoyl-[acyl-carrier protein] + H2O in the cytosol. 3-hydroxyacyl-[acyl-carrier-protein] dehydratase (n-C14:1) (EC 4.2.1.61), encoded by EC042_1039 or EC042_0178.
- trans-3-cis-7-myristoleoyl-[acyl-carrier protein] + NADH + H+ → cis-tetradec-7-enoyl-[acyl-carrier protein] (n-C14:1) + NAD+ in the cytosol. enoyl-[acyl-carrier-protein] reductase (NADH) (n-C14:1) (EC 1.3.1.9), encoded by EC042_1414.
- trans-3-cis-7-myristoleoyl-[acyl-carrier protein] + NADPH + H+ → cis-tetradec-7-enoyl-[acyl-carrier protein] (n-C14:1) + NADP+ in the cytosol. enoyl-[acyl-carrier-protein] reductase (NADPH) (n-C14:1) (EC 1.3.1.10), encoded by EC042_1414.
- trans-3-cis-5-dodecenoyl-[acyl-carrier protein] + NADPH + H+ → cis-dodec-5-enoyl-[acyl-carrier protein] (n-C12:1) + NADP+ in the cytosol. enoyl-[acyl-carrier-protein] reductase (NADPH) (n-C12:1) (EC 1.3.1.10), encoded by EC042_1414.
- trans-Oct-2-enoyl-[acyl-carrier protein] + NADPH + H+ → Octanoyl-ACP (n-C8:0ACP) + NADP+ in the cytosol. enoyl-[acyl-carrier-protein] reductase (NADPH) (n-C8:0) (EC 2.3.1.86), encoded by EC042_1414.
- trans-Hex-2-enoyl-[acyl-carrier protein] + NADPH + H+ → Hexanoyl-ACP (n-C6:0ACP) + NADP+ in the cytosol. enoyl-[acyl-carrier-protein] reductase (NADPH) (n-C6:0) (EC 2.3.1.86), encoded by EC042_1414.
- But-2-enoyl-[acyl-carrier protein] + NADPH + H+ → Butyryl-ACP (n-C4:0ACP) + NADP+ in the cytosol. enoyl-[acyl-carrier-protein] reductase (NADPH) (n-C4:0) (EC 2.3.1.86), encoded by EC042_1414.
- 2 D-Alanine + ATP ⇌ ADP + D-Alanyl-D-alanine + Phosphate + H+ in the cytosol. D-alanine-D-alanine ligase (reversible) (EC 6.3.2.4), encoded by EC042_0413 or EC042_0093.
- ATP + D-Alanyl-D-alanine + UDP-N-acetylmuramoyl-L-alanyl-D-gamma-glutamyl-meso-2,6-diaminopimelate → ADP + Phosphate + UDP-N-acetylmuramoyl-L-alanyl-D-glutamyl-meso-2,6-diaminopimeloyl-D-alanyl-D-alanine + H+ in the cytosol. UDP-N-acetylmuramoyl-L-alanyl-D-glutamyl-meso-2,6-diaminopimeloyl-D-alanyl-D-alanine synthetase (EC 6.3.2.10), encoded by EC042_0087.
- Undecaprenyl phosphate + UDP-N-acetylmuramoyl-L-alanyl-D-glutamyl-meso-2,6-diaminopimeloyl-D-alanyl-D-alanine → Undecaprenyl-diphospho-N-acetylmuramoyl-L-alanyl-D-glutamyl-meso-2,6-diaminopimeloyl-D-alanyl-D-alanine + UMP in the cytosol. phospho-N-acetylmuramoyl-pentapeptide-transferase (meso-2,6-diaminopimelate) (EC 2.7.8.13), encoded by EC042_0088.
- Undecaprenyl-diphospho-N-acetylmuramoyl-L-alanyl-D-glutamyl-meso-2,6-diaminopimeloyl-D-alanyl-D-alanine + UDP-N-acetyl-D-glucosamine → Undecaprenyl-diphospho-N-acetylmuramoyl-(N-acetylglucosamine)-L-ala-D-glu-meso-2,6-diaminopimeloyl-D-ala-D-ala + UDP + H+ in the cytosol. UDP-N-acetylglucosamine-N-acetylmuramyl-(pentapeptide)pyrophosphoryl-undecaprenol N-acetylglucosamine transferase (EC 2.4.1.227), encoded by EC042_0091.
- Ethanolamine → Acetaldehyde + Ammonium in the cytosol. Ethanolamine ammonia-lyase (EC 4.3.1.7), encoded by EC042_2648 and EC042_2649.
- Decanoate (n-C10:0) [periplasm] + H+ [periplasm] + CoA [cytosol] + ATP [cytosol] → AMP [cytosol] + Diphosphate [cytosol] + H+ [cytosol] + Decanoyl-CoA (n-C10:0CoA) [cytosol]. fatty-acid-CoA ligase (decanoate transport via vectoral Co-A coupling), encoded by EC042_1970 or EC042_1868.
- H2O + Decanoyl-CoA (n-C10:0CoA) → CoA + Decanoate (n-C10:0) + H+ in the cytosol. fatty-acid-CoA thioesterase (decanoate) (EC 3.1.2.2), encoded by EC042_0490.
- ATP [cytosol] + H+ [periplasm] + CoA [cytosol] + Dodecanoate (n-C12:0) [periplasm] → Dodecanoyl-CoA (n-C12:0CoA) [cytosol] + AMP [cytosol] + Diphosphate [cytosol] + H+ [cytosol]. fatty-acid-CoA ligase (dodecanoate transport via vectoral Co-A coupling), encoded by EC042_1868 or EC042_1970.
- Dodecanoyl-CoA (n-C12:0CoA) + H2O → Dodecanoate (n-C12:0) + CoA + H+ in the cytosol. fatty-acid-CoA thioesterase (dodecanoate) (EC 3.1.2.2), encoded by EC042_0490.
- tetradecanoate (n-C14:0) [periplasm] + H+ [periplasm] + CoA [cytosol] + ATP [cytosol] → Tetradecanoyl-CoA (n-C14:0CoA) [cytosol] + AMP [cytosol] + Diphosphate [cytosol] + H+ [cytosol]. fatty-acid-CoA ligase (tetradecanoate transport via vectoral Co-A coupling), encoded by EC042_1868 or EC042_1970.
- Tetradecanoyl-CoA (n-C14:0CoA) + H2O → CoA + tetradecanoate (n-C14:0) + H+ in the cytosol. fatty-acid-CoA thioesterase (tetradecanoate) (EC 3.1.2.2), encoded by EC042_0490.
- H+ [periplasm] + CoA [cytosol] + ATP [cytosol] + tetradecenoate (n-C14:1) [periplasm] → H+ [cytosol] + AMP [cytosol] + Tetradecenoyl-CoA (n-C14:1CoA) [cytosol] + Diphosphate [cytosol]. fatty-acid-CoA ligase (tetradecenoate transport via vectoral Co-A coupling), encoded by EC042_1868 or EC042_1970.
- Tetradecenoyl-CoA (n-C14:1CoA) + H2O → tetradecenoate (n-C14:1) + CoA + H+ in the cytosol. fatty-acid-CoA thioesterase (tetradecenoate), encoded by EC042_0490.
- ATP [cytosol] + H+ [periplasm] + Hexadecanoate (n-C16:0) [periplasm] + CoA [cytosol] → AMP [cytosol] + Diphosphate [cytosol] + Palmitoyl-CoA (n-C16:0CoA) [cytosol] + H+ [cytosol]. fatty-acid-CoA ligase (hexadecanoate transport via vectoral Co-A coupling), encoded by EC042_1868 or EC042_1970.
- Palmitoyl-CoA (n-C16:0CoA) + H2O → CoA + Hexadecanoate (n-C16:0) + H+ in the cytosol. fatty-acid-CoA thioesterase (hexadecanoate) (EC 3.1.2.2, 3.1.2.22), encoded by EC042_0490.
- ATP [cytosol] + H+ [periplasm] + CoA [cytosol] + Hexadecenoate (n-C16:1) [periplasm] → Hexadecenoyl-CoA (n-C16:1CoA) [cytosol] + AMP [cytosol] + Diphosphate [cytosol] + H+ [cytosol]. fatty-acid-CoA ligase (hexadecenoate transport via vectoral Co-A coupling), encoded by EC042_1970 or EC042_1868.
- Hexadecenoyl-CoA (n-C16:1CoA) + H2O → Hexadecenoate (n-C16:1) + CoA + H+ in the cytosol. fatty-acid-CoA thioesterase (hexadecenoate), encoded by EC042_0490.
- ATP [cytosol] + H+ [periplasm] + octadecanoate (n-C18:0) [periplasm] + CoA [cytosol] → Stearoyl-CoA (n-C18:0CoA) [cytosol] + AMP [cytosol] + Diphosphate [cytosol] + H+ [cytosol]. fatty-acid-CoA ligase (octadecanoate transport via vectoral Co-A coupling), encoded by EC042_1868 or EC042_1970.
- Stearoyl-CoA (n-C18:0CoA) + H2O → CoA + octadecanoate (n-C18:0) + H+ in the cytosol. fatty-acid-CoA thioesterase (octadecanoate) (EC 3.1.2.2), encoded by EC042_0490.
- ATP [cytosol] + H+ [periplasm] + CoA [cytosol] + octadecenoate (n-C18:1) [periplasm] → Octadecenoyl-CoA (n-C18:1CoA) [cytosol] + AMP [cytosol] + Diphosphate [cytosol] + H+ [cytosol]. fatty-acid-CoA ligase (octadecenoate transport via vectoral Co-A coupling), encoded by EC042_1970 or EC042_1868.
- Octadecenoyl-CoA (n-C18:1CoA) + H2O → CoA + octadecenoate (n-C18:1) + H+ in the cytosol. fatty-acid-CoA thioesterase (octadecenoate), encoded by EC042_0490.
- H+ [periplasm] + CoA [cytosol] + Hexanoate (n-C6:0) [periplasm] + ATP [cytosol] → Hexanoyl-CoA (n-C6:0CoA) [cytosol] + AMP [cytosol] + Diphosphate [cytosol] + H+ [cytosol]. fatty-acid-CoA ligase (hexanoate transport via vectoral Co-A coupling), encoded by EC042_1970 or EC042_1868.
- Hexanoyl-CoA (n-C6:0CoA) + H2O → CoA + Hexanoate (n-C6:0) + H+ in the cytosol. fatty-acid-CoA thioesterase (hexanoate), encoded by EC042_0490.
- ATP [cytosol] + H+ [periplasm] + CoA [cytosol] + octanoate (n-C8:0) [periplasm] → Diphosphate [cytosol] + Octanoyl-CoA (n-C8:0CoA) [cytosol] + AMP [cytosol] + H+ [cytosol]. fatty-acid-CoA ligase (octanoate transport via vectoral Co-A coupling), encoded by EC042_1970 or EC042_1868.
- Octanoyl-CoA (n-C8:0CoA) + H2O → octanoate (n-C8:0) + CoA + H+ in the cytosol. fatty-acid-CoA thioesterase (octanoate), encoded by EC042_0490.
- Acetyl-CoA + D-Glucosamine 1-phosphate → CoA + N-Acetyl-D-glucosamine 1-phosphate + H+ in the cytosol. glucosamine-1-phosphate N-acetyltransferase (EC 2.3.1.157, 2.3.1.4), encoded by EC042_4116.
- UTP + N-Acetyl-D-glucosamine 1-phosphate + H+ → UDP-N-acetyl-D-glucosamine + Diphosphate in the cytosol. UDP-N-acetylglucosamine diphosphorylase (EC 2.7.7.23), encoded by EC042_4116.
- UDP-N-acetyl-D-glucosamine + Undecaprenyl phosphate → Undecaprenyl diphospho N-acetyl-glucosamine + UMP in the cytosol. UDP-N-acetylglucosamine:undecaprenylphosphate N-acetylglucosamine -1-phosphate transferase, encoded by EC042_4161.
- Undecaprenyl diphospho N-acetyl-glucosamine + UDP-N-acetyl-D-mannosaminouronate → Undecaprenyl-diphospho-N-acetylglucosamine-N-acetylmannosaminuronate + UDP + H+ in the cytosol. UDP-N-acetyl-D-mannosaminuronic acid transferase (EC 2.4.1.180), encoded by EC042_4172.
- dTDP-4-acetamido-4,6-dideoxy-D-galactose + Undecaprenyl-diphospho-N-acetylglucosamine-N-acetylmannosaminuronate → Undecaprenyl-diphospho N-acetylglucosamine-N-acetylmannosaminuronate-N-acetamido-4,6-dideoxy-D-galactose + dTDP + H+ in the cytosol. dTDP-N-4-acetamido-4,6-dideoxy-D-galactose transferase (EC 2.4.1.325), encoded by EC042_4170.
- UDP-N-acetyl-D-glucosamine ⇌ UDP-N-acetyl-D-mannosamine in the cytosol. UDP-N-acetylglucosamine 2-epimerase (EC 5.1.3.14), encoded by EC042_4163.
- UDP-N-acetyl-D-mannosamine + 2 NAD+ + H2O → 2 NADH + UDP-N-acetyl-D-mannosaminouronate + 3 H+ in the cytosol. UDP-N-acetyl-D-mannosamine oxidoreductase (EC 1.1.1.336), encoded by EC042_4164.
- UDP-N-acetyl-D-glucosamine + Phosphoenolpyruvate → Phosphate + UDP-N-acetyl-3-O-(1-carboxyvinyl)-D-glucosamine in the cytosol. UDP-N-acetylglucosamine 1-carboxyvinyltransferase (EC 2.5.1.7), encoded by EC042_3479.
- NADPH + UDP-N-acetyl-3-O-(1-carboxyvinyl)-D-glucosamine + H+ → UDP-N-acetylmuramate + NADP+ in the cytosol. UDP-N-acetylenolpyruvoylglucosamine reductase (EC 1.3.1.98), encoded by EC042_4344.
- L-Alanine + UDP-N-acetylmuramate + ATP → Phosphate + ADP + UDP-N-acetylmuramoyl-L-alanine + H+ in the cytosol. UDP-N-acetylmuramoyl-L-alanine synthetase (EC 6.3.2.8), encoded by EC042_0092.
- ATP + D-Glutamate + UDP-N-acetylmuramoyl-L-alanine → UDP-N-acetylmuramoyl-L-alanyl-D-glutamate + Phosphate + ADP + H+ in the cytosol. UDP-N-acetylmuramoyl-L-alanyl-D-glutamate synthetase (EC 6.3.2.9), encoded by EC042_0089.
- meso-2,6-Diaminoheptanedioate + ATP + UDP-N-acetylmuramoyl-L-alanyl-D-glutamate → ADP + Phosphate + UDP-N-acetylmuramoyl-L-alanyl-D-gamma-glutamyl-meso-2,6-diaminopimelate + H+ in the cytosol. UDP-N-acetylmuramoyl-L-alanyl-D-glutamyl-meso-2,6-diaminopimelate synthetase (EC 6.3.2.13), encoded by EC042_0086.
- dTTP + D-Glucose 1-phosphate + H+ → dTDPglucose + Diphosphate in the cytosol. glucose-1-phosphate thymidylyltransferase (EC 2.7.7.24), encoded by EC042_4166.
- dTDPglucose → dTDP-4-dehydro-6-deoxy-D-glucose + H2O in the cytosol. dTDPglucose 4,6-dehydratase (EC 4.2.1.46), encoded by EC042_4165.
- dTDP-4-dehydro-6-deoxy-D-glucose + L-Glutamate → 2-Oxoglutarate + dTDP-4-amino-4,6-dideoxy-D-galactose in the cytosol. dTDP-4-amino-4,6-dideoxy-D-glucose transaminase (EC 2.6.1.59), encoded by EC042_4168.
- Acetyl-CoA + dTDP-4-amino-4,6-dideoxy-D-galactose → dTDP-4-acetamido-4,6-dideoxy-D-galactose + CoA + H+ in the cytosol. dTDP-4-amino-4,6-dideoxy-D-glucose acetyltransferase (EC 2.3.1.210), encoded by EC042_4167.
- UTP + D-Glucose 1-phosphate + H+ → UDPglucose + Diphosphate in the cytosol. UTP-glucose-1-phosphate uridylyltransferase (irreversible) (EC 2.7.7.64, 2.7.7.9), encoded by EC042_1291.
- 2 NAD+ + UDPglucose + H2O → UDP-D-glucuronate + 2 NADH + 3 H+ in the cytosol. UDPglucose 6-dehydrogenase (EC 1.1.1.22), encoded by EC042_2271.
- D-Fructose 6-phosphate + L-Glutamine → D-Glucosamine 6-phosphate + L-Glutamate in the cytosol. glutamine-fructose-6-phosphate transaminase (EC 2.6.1.16), encoded by EC042_4115.
- D-Glucosamine 1-phosphate ⇌ D-Glucosamine 6-phosphate in the cytosol. phosphoglucosamine mutase (EC 5.4.2.10), encoded by EC042_3467.
- D-Glutamate ⇌ L-Glutamate in the cytosol. glutamate racemase (EC 5.1.1.3), encoded by EC042_4342.
- 1D-myo-Inositol 1-phosphate + H2O → Phosphate + myo-Inositol in the cytosol. myo-inositol 1-phosphatase (EC 3.1.3.25), encoded by EC042_2737.
- Undecaprenyl diphosphate + H2O → Undecaprenyl phosphate + Phosphate + H+ in the cytosol. undecaprenyl-diphosphatase, encoded by EC042_0932 or EC042_1403 or EC042_3351.
- Undecaprenyl phosphate + uridine 5''-diphospho-{beta}-4-deoxy-4-amino-L-arabinose → undecaprenyl phosphate-4-amino-4-deoxy-L-arabinose + UDP in the cytosol. Undecaprenyl phosphate 4-amino-4-deoxy L-arabinose synthase, encoded by EC042_2497.
- Undecaprenyl diphosphate + H2O → Undecaprenyl phosphate + H+ + Phosphate in the periplasm. undecaprenyl-diphosphatase (periplasm), encoded by EC042_1403 or EC042_3351 or EC042_0932.
- GDP-4-dehydro-6-deoxy-D-mannose → GDP-4-oxo-L-fucose in the cytosol. GDP-4-dehydro-6-deoxy-D-mannose epimerase (EC 5), encoded by EC042_2289.
- NADPH + H+ + GDP-4-oxo-L-fucose → GDP-L-fucose + NADP+ in the cytosol. GDP-4-oxo-L-fucose reductase (EC 1.1.1.271), encoded by EC042_2289.
- GDP-D-mannose + H2O → GDP + D-Mannose + H+ in the cytosol. GDP-mannose mannosyl hydrolase, encoded by EC042_2288.
- GDP-D-mannose + H2O → 2 H+ + D-Mannose 1-phosphate + GMP in the cytosol. GDP-mannose phyrophosphatase (EC 3.6.1.-, 3.6.1.21), encoded by EC042_2666.
- GDP + D-Mannose 1-phosphate + H+ → Phosphate + GDP-D-mannose in the cytosol. mannose-1-phosphate guanylyltransferase (GDP) (EC 2.7.7.22), encoded by EC042_2286.
- GDP-D-mannose → H2O + GDP-4-dehydro-6-deoxy-D-mannose in the cytosol. GDP-D-mannose dehydratase (EC 4.2.1.47), encoded by EC042_2290.

Genes: EC042_1039, EC042_0178, EC042_1163, EC042_2564, EC042_1165, EC042_3034, EC042_1164, EC042_4170, EC042_4161, EC042_4172, EC042_0413, EC042_0093, EC042_1414, EC042_2648, EC042_2649, EC042_0437, EC042_0490, EC042_1970, EC042_1868, EC042_4116, EC042_4166, EC042_1291, EC042_2289, EC042_2288, EC042_2666, EC042_4115, EC042_4342, EC042_2290, EC042_2286, EC042_2737, EC042_0088, EC042_3467, EC042_4167, EC042_4168, EC042_4165, EC042_0086, EC042_4164, EC042_4163, EC042_3479, EC042_0091, EC042_0089, EC042_0092, EC042_4344, EC042_0932, EC042_1403, EC042_3351, EC042_2271, EC042_0087, EC042_2497